1653434.0 (lanl/friendlyNets): Folate biosynthesis
Organism: Sellimonas intestinalis
5 reactions and 5 genes.
The model file names no subsystems; reactions are grouped by the subsystem or pathway that their identifiers have in BiGG, VMH, KEGG or MetaCyc, so a group may be only a fragment of its pathway.

- 2,5-Diaminopyrimidine nucleoside triphosphate <-> 2,5-Diamino-6-(5'-triphosphoryl-3',4'-trihydroxy-2'-oxopentyl)- amino-4-oxopyrimidine in the cytosol. 2,5-Diaminopyrimidine nucleoside triphosphate mutase (EC 3.5.4.16), encoded by UOX62636.1 or UOX62637.1.
- 2,5-Diamino-6-(5'-triphosphoryl-3',4'-trihydroxy-2'-oxopentyl)- amino-4-oxopyrimidine -> 7,8-Dihydroneopterin 3'-triphosphate + H2O in the cytosol. 2-Amino-4-hydroxy-6-(erythro-1,2,3-trihydroxypropyl) dihydropteridine triphosphate hydrolase (EC 3.5.4.16), encoded by UOX61598.1.
- 3 H2O + 7,8-Dihydroneopterin 3'-triphosphate -> Dihydroneopterin + 3 Phosphate + 3 H+ in the cytosol. 2-Amino-4-hydroxy-6-(erythro-1,2,3-trihydroxypropyl) dihydropteridine triphosphate phosphohydrolase (alkaline optimum) (EC 3.1.3.1), encoded by UOX63516.1.
- Dihydropteroate + ATP + L-Glutamate -> ADP + Phosphate + H+ + Dihydrofolate in the cytosol. 7,8-dihydropteroate:L-glutamate ligase (ADP-forming) (EC 6.3.2.12, 6.3.2.17), encoded by UOX63784.1 and UOX63784.1.
- ATP + L-Glutamate + Tetrahydrofolate -> THF-L-glutamate + ADP + Phosphate + H+ in the cytosol. Tetrahydrofolate:L-glutamate gamma-ligase (ADP-forming) (EC 6.3.2.17), encoded by UOX63784.1.

Genes: UOX61598.1, UOX62636.1, UOX62637.1, UOX63516.1, UOX63784.1